new_model_v3 (LewisLabUCSD/celegans_reconciliation): genome-scale metabolic model of an organism or community that the file does not name
File new_model_v3.mat in the GitHub repository LewisLabUCSD/celegans_reconciliation.

The model has 3225 reactions, 2327 metabolites and 1547 genes. Metabolites by compartment: cytosol 1246, mitochondrion 574, extracellular space 259, nucleus 248.

Subsystems (reactions, genes):
- Transport: 442, 59
- Exchange with the environment: 240, 2
- fatty acid degradation: 124, 43
- Purine metabolism: 67, 87
- fatty acid biosynthesis: 65, 9
- Carnitine shuttle: 61, 11
- inositol phosphate metabolism: 56, 18
- Pyrimidine metabolism: 52, 44
- purine metabolism: 52, 22
- Transport Extracellular: 46, 54
- Transport Nuclear: 45, 0
- N-glycan biosynthesis: 44, 27
- Aminoacyl-tRNA biosynthesis: 41, 35
- val,leu,ile degradation: 40, 35
- glycerophospholipid metabolism: 36, 27
- Fatty acid metabolism: 35, 40
- Glycerophospholipid metabolism: 35, 57
- N-Glycan biosynthesis: 33, 36
- pyrimidine metabolism: 32, 11
- Exchange: 32, 20
- Bacterial digestion: 31, 5
- Tryptophan metabolism: 30, 26
- Fatty acid elongation: 29, 22
- Terpenoid backbone biosynthesis: 29, 20
- Peroxisomal fatty acid beta oxidation: 29, 14
- Miscellaneous: 28, 27
- Primary bile acid biosynthesis: 28, 34
- Glycolysis / Gluconeogenesis: 27, 46
- Glycine, serine and threonine metabolism: 26, 26
- Cysteine and methionine metabolism: 26, 44
- Arginine and proline metabolism: 25, 30
- Core modifications of N-Glycans: 25, 5
- Transport, Mitochondrial: 25, 6
- Inositol phosphate metabolism: 24, 34
- Sphingolipid metabolism: 23, 40
- Alanine, aspartate and glutamate metabolism: 22, 30
- Valine, leucine and isoleucine degradation: 22, 35
- Glycerolipid metabolism: 21, 38
- Fatty acid Elongation, fatty acid degradation: 20, 12
- Ubiquinone and other terpenoid-quinone biosynthesis: 19, 19
- Ether lipid metabolism: 19, 23
- Biomass assembly: 19, 32
- Phosphatidylinositol phosphate metabolism: 19, 14
- Nicotinate and nicotinamide metabolism: 18, 25
- Mitochondrial fatty acid beta oxidation: 18, 20
- Arachidonic acid metabolism: 17, 25
- Starch and Sucrose Metabolism: 17, 8
- Tyrosine metabolism: 16, 24
- One carbon pool by folate: 16, 8
- Fructose and mannose metabolism: 16, 19
- Biosynthesis of unsaturated fatty acids: 16, 26
- glutathione metabolism: 16, 24
- cysteine and methionine metabolism: 16, 12
- NAD Metabolism: 16, 35
- acyl-CoA conversion: 16, 0
- Citrate cycle (TCA cycle): 15, 29
- Pentose phosphate pathway: 15, 13
- Starch and sucrose metabolism: 15, 21
- folate biosynthesis: 15, 8
- sphingolipid metabolism: 15, 24
- gly,ser,thr metabolism: 15, 9
- Pentose and glucuronate interconversions: 13, 80
- Vitamin B6 metabolism: 13, 3
- Retinol metabolism: 13, 84
- purine and pyrimidine metabolism: 13, 2
- ala,asp,glu metabolism: 13, 15
- pentose phosphate pathway: 13, 8
- sitosterol metabolsim: 13, 1
- arginine and proline metabolism: 13, 14
- Glutathione metabolism: 12, 23
- ubiquinone-9 biosynthesis: 12, 8
- Nucleotide interconversion: 12, 8
- Histone modification: 11, 34
- Propanoate metabolism: 11, 13
- Folate biosynthesis: 11, 7
- Galactose metabolism: 11, 9
- Amino sugar and nucleotide sugar metabolism: 11, 52
- Iron metabolism: 11, 6
- selenocysteine metabolism: 11, 16
- lysine degradation: 11, 12
- Selenocompound metabolism: 10, 12
- Riboflavin metabolism: 10, 25
- Protein modification by hydroxylation: 10, 4
- Pyruvate metabolism: 9, 6
- Collagen biosynthesis: 9, 20
- Glyoxylate and dicarboxylate metabolism: 9, 6
- molybdenum cofactor biosynthesis: 9, 5
- Oxidative phosphorylation: 8, 98
- Histidine metabolism: 8, 10
- Phenylalanine metabolism: 8, 14
- beta-Alanine metabolism: 8, 9
- Sulfur metabolism: 8, 8
- Transport,extracellular: 8, 0
- glycolysis and gluconeogenesis: 8, 5
- Carnitine biosynthesis: 7, 28
- Pantothenate and CoA biosynthesis: 7, 7
- Taurine and hypotaurine metabolism: 7, 8
- Vitamin B12 metabolism: 7, 5
- Cyanoamino acid metabolism: 7, 10
- galactose degradation: 7, 5
- lysine Metabolism: 7, 2
- retinol biosynthesis: 7, 4
- glycerolipid metabolism: 7, 2
- tyrosinen metabolism: 7, 6
- phospholipases: 7, 18
- beta-alanine biosynthesis II: 7, 22
- pyrimidine metabolism, purine and pyrimidine metabolism: 7, 6
- Lysine degradation: 6, 7
- Methane metabolism: 6, 13
- miscellaneous: 6, 8
- Aminosugar Metabolism: 6, 5
- glycoaminoglycan-protein linkage region biosynthesis: 6, 10
- oxidization of an electron acceptor: 6, 16
- N-methyltransferases: 6, 10
- sucrose degradation: 6, 3
- chitin degradation: 6, 2
- N-Glycan Degradation: 6, 3
- N-Glycan Biosynthesis: 5, 3
- histidine metabolism: 5, 1
- chondroitin and dermatan biosynthesis: 5, 2
- amino sugar and nucleotide sugar metabolism, fructose and mannose metabolism: 5, 5
- gamma-glutamyl cycle: 5, 1
- O-glycan synthesis: 5, 8
- TCA cycle: 5, 7
- removal of superoxide radicals: 5, 6
- Porphyrin and chlorophyll metabolism: 4, 74
- Reactive oxygen species degradation: 4, 10
- Protein modification: 4, 3
- lipoic acid metabolism: 4, 2
- phenylalanine degradation: 4, 6
- branched-chain alpha-keto acid dehydrogenase complex (for 4-methyl-2-oxopentanoate)): 4, 3
- branched-chain alpha-keto acid dehydrogenase complex (for 2-keto-3-methylvalerate): 4, 3
- omega-hydroxylation of caprate and laurate: 4, 3
- methylglyoxal degradation I: 4, 1
- amino sugar and nucleotide sugar metabolism: 4, 2
- purine and pyrimidine metabolism, pyrimidine metabolism: 4, 2
- branched-chain alpha-keto acid dehydrogenase complex (for 2-oxoisovalerate): 4, 3
- fructose and mannose metabolism: 4, 4
- amino sugar and nucleotide sugar metabolism, galactose degradation, Galactose metabolism: 4, 3
- purine metabolism, purine and pyrimidine metabolism: 4, 4
- TCA cycle, gly,ser,thr metabolism, glyoxylate cycle: 4, 2
- aerobic respiration: 4, 55
- Synthesis and degradation of ketone bodies: 3, 3
- Fatty acid biosynthesis: 3, 3
- Arginine and Proline metabolism: 3, 1
- Ascorbate and aldarate metabolism: 3, 4
- Monomethyl branched chain fatty acid synthesis: 3, 6
- Nitrogen metabolism: 3, 9
- Thiamine metabolism: 3, 2
- Butanoate metabolism (indirect): 3, 3
- Pentose phosphate pathway (indirect): 3, 5
- Degradation of alkylacylglycerolipids: 3, 5
- Molybdenum Cofactor Biosynthesis: 3, 8
- Glycosylphosphatidylinositol(GPI)-anchor biosynthesis: 3, 5
- Chondroitin sulfate degradation: 3, 1
- sorbitol degradation I: 3, 2
- acyl-CoA hydrolysis: 3, 4
- beta-alanine betaine biosynthesis: 3, 1
- fatty acid biosynthesis initiation: 3, 1
- L-ascorbate biosynthesis: 3, 0
- epoxysqualene biosynthesis: 3, 0
- lysine degradation, tryptophan metabolism, fatty acid degradation: 3, 1
- thymine degradation: 3, 2
- inositol phosphate metabolism, phospholipases: 3, 5
- Transport Mitochondrial: 3, 2
- Butanoate metabolism: 2, 2
- Streptomycin biosynthesis: 2, 3
- Iron-sulfur cluster biosynthesis: 2, 7
- Metal detoxification: 2, 2
- Phenylalanine metabolism (indirect): 2, 2
- Artificial conversions: 2, 2
- Isoquinoline alkaloid biosynthesis: 2, 7
- Ascaroside biosynthesis: 2, 2
- Steroid hormone biosynthesis: 2, 72
- Selenocompound metabolism (indirect): 2, 1
- Needed Glycerolipid metabolsim: 2, 0
- lysine Metabolism, lysine degradation: 2, 0
- coenzyme A biosynthesis: 2, 2
- triphosphate pathway: 2, 1
- Nucleotide interconversion, purine metabolism: 2, 5
- thioredoxin pathway: 2, 3
- Fatty acid Elongation: 2, 4
- branched-chain alpha-keto acid dehydrogenase complex (for 2-keto-3-methylvalerate), branched-chain alpha-keto acid 
                        dehydrogenase complex (for 4-methyl-2-oxopentanoate)), branched-chain alpha-keto acid dehydrogenase complex (for 2-oxoisovalerate): 2, 1
- glycerol degradation: 2, 2
- sulfite oxidation: 2, 1
- acyl carrier protein metabolism: 2, 2
- acetoacetate degradation (to acetyl CoA): 2, 1
- purine and pyrimidine metabolism, purine metabolism: 2, 1
- folate biosynthesis, cysteine and methionine metabolism: 2, 1
- amino sugar and nucleotide sugar metabolism, glycolysis and gluconeogenesis, trehalose degradation: 2, 1
- Alanine and aspartate metabolism: 2, 1
- required reactions: 2, 0
- mitochondrial L-carnitine shuttle pathway: 2, 2
- Reactions with no subsystem: 2, 1
- Maintenance: 1, 1
- Fatty acid metabolism (indirect): 1, 1
- Pyrimidine metabolism (indirect): 1, 1
- Glycerolipid metabolism (indirect): 1, 20
- Tyrosine metabolism (indirect): 1, 1
- Melanin biosynthesis: 1, 1
- Glycolysis / Gluconeogenesis (indirect): 1, 1
- Demand reactions: 1, 1
- molybdenum cofactor biosynthesis, ala,asp,glu metabolism: 1, 1
- ala,asp,glu metabolism, tyrosine biosynthesis: 1, 1
- gly,ser,thr metabolism, folate biosynthesis: 1, 1
- Pentose and Glucuronate Interconversions: 1, 1
- protein-amino acid pathway: 1, 0
- PRPP biosynthesis: 1, 1
- vitamin B12: 1, 1
- folate biosynthesis, gly,ser,thr metabolism: 1, 4
- Arahidonic acid metabolism: 1, 1
- ATP biosynthesis: 1, 1
- tryptophan metabolism, lysine Metabolism: 1, 3
- acetyl-CoA conversions: 1, 1
- arginine and proline metabolism, ala,asp,glu metabolism: 1, 1
- TCA cycle, ala,asp,glu metabolism, glyoxylate cycle, glycolysis and gluconeogenesis: 1, 1
- phenylalanine degradation, tyrosinen metabolism: 1, 1
- amino sugar and nucleotide sugar metabolism, glycolysis and gluconeogenesis, fructose and mannose metabolism: 1, 1
- arsenate detoxification (glutaredoxin): 1, 0
- sulfate activation for sulfonation: 1, 2
- tryptophan metabolism, fatty acid degradation: 1, 6
- trehalose degradation: 1, 2
- Kreatan sulfate degradation: 1, 1
- val,leu,ile degradation, Terpenoid backbone biosynthesis: 1, 1
- amino sugar and nucleotide sugar metabolism, glycolysis and gluconeogenesis: 1, 2
- pyrimidine metabolism, purine metabolism, PRPP biosynthesis: 1, 1
- fatty acid biosynthesis, fatty acid degradation: 1, 4
- cobinamide metabolism: 1, 1
- glycerolipid metabolism, glycerol degradation: 1, 1
- N-acetylglucosamine degradation II: 1, 1
- flavoprotein pathway: 1, 1
- ferrocytochrome pathway: 1, 0
- N-acetylglucosamine degradation II, N-acetylglucosamine degradation I: 1, 1
- octopamine biosynthesis: 1, 1
- N-methyltransferases, glycerophospholipid metabolism: 1, 1
- pyrimidine metabolism, purine metabolism, ethanol degradation: 1, 0
- tryptophan metabolism: 1, 0
- TCA cycle, glyoxylate cycle: 1, 1
- Heparan sulfate degradation: 1, 1
- gly,ser,thr metabolism, glyoxylate cycle: 1, 1
- fatty acid activation: 1, 0
- N-glycan biosynthesis, Core modifications of N-Glycans: 1, 1
- Oxidative Phosphorylation: 1, 13
- uridine-5'-phosphate biosynthesis: 1, 1
- glycerol degradation I: 1, 3
- glycerol-3-phosphate shuttle, glycerol degradation IV: 1, 3
- Fatty acid oxidation: 1, 2
- Transport Mitochondrion: 1, 0
- Lysine Metabolism: 1, 1
- Transport,: 1, 8
- Transport, extracellular: 1, 0

Biomass reaction Assembly of minor components of biomass: Ferrocytochrome C [mitochondrion] + S-Farnesyl protein [cytosol] + S-geranylgeranyl protein [cytosol] + Protein C-terminal S-farnesyl-L-cysteine [cytosol] + 4 Peptide [cytosol] + Protein C-terminal S-geranylgeranyl-L-cysteine [cytosol] + Protein C-terminal S-farnesyl-L-cysteine methyl ester [cytosol] + Protein C-terminal S-geranylgeranyl-L-cysteine methyl ester [cytosol] + Hemeprotein [cytosol] + Iron-sulfur cluster protein [mitochondrion] => 6 Protein-cysteine [cytosol] + Apo cytochrome C [mitochondrion] + Apohemeprotein [cytosol] + apo iron-sulfur cluster protein [mitochondrion] + Minor components of biomass [cytosol]

Biomass reaction Assembly of body biomass (with storage): 0.117468 triacylglycerol [cytosol] + 0.230149 Glycogen C6H10O5 [cytosol] + 0.029368 Trehalose [cytosol] + 0.207025 Collagen [cytosol] + 1.15265 Mitochondrial protein [mitochondrion] + 4.02871 Non-mitochondrial protein [cytosol] + 0.188823 RNA (biomass) [cytosol] + 0.130046 Phospholipids [cytosol] + 0.058654 Glycan pool [cytosol] + 1e-05 Minor components of biomass [cytosol] => Body Biomass [cytosol]